One subsystem of bin19.fa_assembly.RAST.mdl (vicru93/Community-scale-metabolic-modelling-in-AD), a genome-scale metabolic model of an organism or community that the file does not name: 6 reactions and 11 genes.
The model file names no subsystems; reactions are grouped by the subsystem or pathway that their identifiers have in BiGG, VMH, KEGG or MetaCyc, so a group may be only a fragment of its pathway.

- L-Malate <=> H2O + Fumarate in the cytosol. (S)-malate hydro-lyase (fumarate-forming) (EC 4.2.1.2), encoded by bin19.fa_assembly.RAST.CDS.3077 or bin19.fa_assembly.RAST.CDS.432.
- NADP + Isocitrate <=> NADPH + H+ + Oxalosuccinate in the cytosol. Isocitrate:NADP+ oxidoreductase (decarboxylating) (EC 1.1.1.42), encoded by bin19.fa_assembly.RAST.CDS.2665 and bin19.fa_assembly.RAST.CDS.2665_mRNA.
- H+ + Oxalosuccinate => CO2 + 2-Oxoglutarate in the cytosol. oxalosuccinate carboxy-lyase (2-oxoglutarate-forming) (EC 1.1.1.42, 4.1.1.-), encoded by bin19.fa_assembly.RAST.CDS.2665 and bin19.fa_assembly.RAST.CDS.2665_mRNA.
- CoA + 2-Oxoglutarate + 2 Oxidizedferredoxin => CO2 + H+ + Succinyl-CoA + 2 Reducedferredoxin in the cytosol. 2-oxoglutarate:ferredoxin oxidoreductase (decarboxylating) (EC 1.2.7.3), encoded by bin19.fa_assembly.RAST.CDS.2770 and bin19.fa_assembly.RAST.CDS.2148 and bin19.fa_assembly.RAST.CDS.2769 and bin19.fa_assembly.RAST.CDS.2768.
- Isocitrate <=> H2O + cis-Aconitate in the cytosol. isocitrate hydro-lyase (cis-aconitate-forming) (EC 4.2.1.3), encoded by bin19.fa_assembly.RAST.CDS.2774 or (bin19.fa_assembly.RAST.CDS.2664 and bin19.fa_assembly.RAST.CDS.2664_mRNA).
- Citrate <=> H2O + cis-Aconitate in the cytosol. citrate hydro-lyase (cis-aconitate-forming) (EC 4.2.1.4, 4.2.1.3), encoded by bin19.fa_assembly.RAST.CDS.2774 or (bin19.fa_assembly.RAST.CDS.2664 and bin19.fa_assembly.RAST.CDS.2664_mRNA).

Subsystem: Citrate cycle (TCA cycle)